Metabolite Repair in an organism or community that the file does not name
Subsystem of GCF_001421705 (apachecolab/GEM-Generation-Pipeline), a genome-scale metabolic model of an organism or community that the file does not name. It holds 8 reactions and 2 genes.
The model file names no subsystems; reactions are grouped by the subsystem or pathway that their identifiers have in BiGG, VMH, KEGG or MetaCyc, so a group may be only a fragment of its pathway.

1. NADH hydratase
   H2O + NADH → (R)-NADHX  (cytosol)
   Genes: WP_055835824.1 (can also be spontaneous)

2. NADHX epimerase
   Adenosine 5'-(3-{5-[(2S)-5-carbamoyl-2-hydroxy-3,4-dihydropyridin-1-yl]-5-deoxy-?-D-ribofuranosyl} dihydrogen diphosphate) ⇌ (R)-NADHX  (cytosol)
   Genes: WP_055842861.1

3. NADH hydratase
   H2O + NADH → Adenosine 5'-(3-{5-[(2S)-5-carbamoyl-2-hydroxy-3,4-dihydropyridin-1-yl]-5-deoxy-?-D-ribofuranosyl} dihydrogen diphosphate)  (cytosol)
   Genes: WP_055835824.1 (can also be spontaneous)

4. NADHX dehydratase
   ADP + Adenosine 5'-(3-{5-[(2S)-5-carbamoyl-2-hydroxy-3,4-dihydropyridin-1-yl]-5-deoxy-?-D-ribofuranosyl} dihydrogen diphosphate) → AMP + H+ + NADH + Phosphate  (cytosol)
   Genes: WP_055842861.1

5. NADPH hydratase
   H2O + NADPH → (R)-NADPHX  (cytosol)
   Genes: WP_055835824.1 (can also be spontaneous)

6. NADPHX epimerase
   (R)-NADPHX ⇌ (S)-NADPHX  (cytosol)
   Genes: WP_055842861.1

7. NADPHX dehydratase
   ADP + (S)-NADPHX → AMP + H+ + NADPH + Phosphate  (cytosol)
   Genes: WP_055842861.1

8. NADPH hydratase
   H2O + NADPH → (S)-NADPHX  (cytosol)
   Genes: WP_055835824.1 (can also be spontaneous)

Genes: WP_055835824.1, WP_055842861.1